One subsystem of EMBL GEMs Hydrotalea flava, a genome-scale metabolic model of Hydrotalea flava: 6 reactions and 3 genes.
The model file names no subsystems; reactions are grouped by the subsystem or pathway that their identifiers have in BiGG, VMH, KEGG or MetaCyc, so a group may be only a fragment of its pathway.

1. Acetyl CoA C acyltransferase  decanoyl CoA, EC 2.3.1.16
   Acetyl-CoA + Decanoyl CoA <-> 3-Oxododecanoyl-CoA + CoA  (cytosol)

2. Acetyl CoA C acyltransferase  dodecanoyl CoA
   Acetyl-CoA + Dodecanoyl CoA n C120CoA <-> 3-Oxotetradecanoyl-CoA + CoA  (cytosol)

3. Acyl CoA dehydrogenase  2 methylbutnoyl CoA, EC 1.3.99.2
   O2 + 2 2-Methylbutanoyl-CoA -> 2 H2O + 2 Trans-2-Methylbut-2-enoyl-CoA  (cytosol)
   Genes: WP_074418933.1 or WP_075051667.1

4. Acyl CoA dehydrogenase  decanoyl CoA, EC 1.1.1, 1.3.99.3
   NAD+ + Decanoyl CoA <-> Trans-Dec-2-enoyl-CoA + H+ + NADH  (cytosol)
   Genes: WP_075051667.1

5. Acyl CoA dehydrogenase  dodecanoyl CoA
   NAD+ + Dodecanoyl CoA n C120CoA <-> H+ + NADH + Trans Dodec 2 enoyl CoA  (cytosol)
   Genes: WP_075051667.1

6. 3 hydroxyacyl CoA dehydrogenase
   NAD+ + 3-Hydroxy-2-methylpropanoate -> H+ + NADH + S Methylmalonate semialdehyde  (cytosol)
   Genes: WP_081298990.1

Subsystem: Lipids